Cardiolipin Biosynthesis CL(18:4(6Z,9Z,12Z,15Z)/20:5(5Z,8Z,11Z,14Z,17Z)/18:2(9Z,12Z)/22:6(4Z,7Z,10Z,13Z,16Z,19Z)) (PW304052)

Organism: Mus musculus
Category: Metabolic
Propagated by homology from PW222020

Description
Cardiolipin (CL) is an important component of the inner mitochondrial membrane where it constitutes about 20% of the total lipid composition. It is essential for the optimal function of numerous enzymes that are involved in mitochondrial energy metabolism (Wikipedia). Cardiolipin biosynthesis occurs mainly in the mitochondria, but there also exists an alternative synthesis route for CDP-diacylglycerol that takes place in the endoplasmic reticulum. This second route may supplement this pathway. All membrane-localized enzymes are coloured dark green in the image. First, dihydroxyacetone phosphate (or glycerone phosphate) from glycolysis is used by the cytosolic enzyme glycerol-3-phosphate dehydrogenase [NAD(+)] to synthesize sn-glycerol 3-phosphate. Second, the mitochondrial outer membrane enzyme glycerol-3-phosphate acyltransferase esterifies an acyl-group to the sn-1 position of sn-glycerol 3-phosphate to form 1-acyl-sn-glycerol 3-phosphate (lysophosphatidic acid or LPA). Third, the enzyme 1-acyl-sn-glycerol-3-phosphate acyltransferase converts LPA into phosphatidic acid (PA or 1,2-diacyl-sn-glycerol 3-phosphate) by esterifying an acyl-group to the sn-2 position of the glycerol backbone. PA is then transferred to the inner mitochondrial membrane to continue cardiolipin synthesis. Fourth, magnesium-dependent phosphatidate cytidylyltransferase catalyzes the conversion of PA into CDP-diacylglycerol. Fifth, CDP-diacylglycerol--glycerol-3-phosphate 3-phosphatidyltransferase synthesizes phosphatidylglycerophosphate (PGP). Sixth, phosphatidylglycerophosphatase and protein-tyrosine phosphatase dephosphorylates PGP to form phosphatidylglycerol (PG). Last, cardiolipin synthase catalyzes the synthesis of cardiolipin by transferring a phosphatidyl group from a second CDP-diacylglycerol to PG. It requires a divalent metal cation cofactor.

Reactions among these elements
1. Dihydroxyacetone phosphate + NADH => Glycerol 3-phosphate + NAD; catalyst: Glycerol-3-phosphate dehydrogenase [NAD(+)], cytoplasmic (Gpd1)
2. Stearidonoyl-CoA + Glycerol 3-phosphate => Coenzyme A + LysoPA(18:4(6Z,9Z,12Z,15Z)/0:0); catalyst: Glycerol-3-phosphate acyltransferase (Gpam)
3. LysoPA(18:4(6Z,9Z,12Z,15Z)/0:0) + Eicosapentaenoyl-CoA => Coenzyme A + PA(18:4(6Z,9Z,12Z,15Z)/20:5(5Z,8Z,11Z,14Z,17Z)); catalyst: 1-Acyl-sn-glycerol-3-phosphate acyltransferase epsilon

Proteins
Glycerol-3-phosphate dehydrogenase [NAD(+)], cytoplasmic (Gpd1, P13707); Glycerol-3-phosphate dehydrogenase [NAD(+)], cytoplasmic (Gpd1, Q5DTS5); 1-Acyl-sn-glycerol-3-phosphate acyltransferase epsilon (Agpat5, Q9D1E8); 1-acyl-sn-glycerol-3-phosphate acyltransferase epsilon (Agpat5, Q8CGN6); Phosphatidate cytidylyltransferase 2 (Cds2, Q99L43); Phosphatidate cytidylyltransferase 2 (Cds2, Q6NSU1); CDP-diacylglycerol--glycerol-3-phosphate 3-phosphatidyltransferase, mitochondrial (Pgs1, Q8BHF7); CDP-diacylglycerol--glycerol-3-phosphate 3-phosphatidyltransferase, mitochondrial (Pgs1, Q8R4R7); Phosphatidylglycerophosphatase and protein-tyrosine phosphatase 1 (Ptpmt1, Q66GT5); Phosphatidylglycerophosphatase and protein-tyrosine phosphatase 1 (Ptpmt1, Q9D622); Glycerol-3-phosphate acyltransferase; Cardiolipin synthase

Genes in the diagram
Gpam, Crls1

Metabolites
CDP-DG(18:2(9Z,12Z)/22:6(4Z,7Z,10Z,13Z,16Z,19Z)); Coenzyme A; Cytidine monophosphate; Cytidine triphosphate; Dihydroxyacetone phosphate; Eicosapentaenoyl-CoA; Glycerol 3-phosphate; Hydrogen Ion; LysoPA(18:4(6Z,9Z,12Z,15Z)/0:0); NAD; NADH; PA(18:4(6Z,9Z,12Z,15Z)/20:5(5Z,8Z,11Z,14Z,17Z)); PG(16:0/16:0); Phosphate; Pyrophosphate; Stearidonoyl-CoA; Water